KBase model GCF_000143845.1: genome-scale metabolic model of Olsenella uli DSM 7084

The model has 924 reactions, 915 metabolites and 506 genes. Metabolites by compartment: cytosol 836, extracellular space 79.
The model file names no subsystems; reactions are grouped by the subsystem or pathway that their identifiers have in BiGG, VMH, KEGG or MetaCyc, so a group may be only a fragment of its pathway.

Subsystems (reactions, genes):
- Reactions with no subsystem: 181, 144
- Exchange and demand reactions: 81, 0
- Glycerophospholipid metabolism: 77, 10
- Transport: 44, 32
- Purine metabolism: 39, 28
- Transport, Inner Membrane: 32, 44
- Pyrimidine metabolism: 28, 27
- Porphyrin and chlorophyll metabolism: 20, 2
- Phenylalanine, tyrosine and tryptophan biosynthesis: 18, 13
- Lipopolysaccharide biosynthesis: 18, 0
- Glycolysis / Gluconeogenesis: 17, 19
- Terpenoid backbone biosynthesis: 13, 7
- Glycine, serine and threonine metabolism: 13, 11
- Cysteine and methionine metabolism: 12, 9
- Pantothenate and CoA biosynthesis: 12, 6
- Pentose phosphate pathway: 12, 17
- Fatty acid biosynthesis: 12, 4
- Fatty acid elongation: 11, 2
- Alanine, aspartate and glutamate metabolism: 11, 13
- Ubiquinone and other terpenoid-quinone biosynthesis: 11, 4
- Folate biosynthesis: 10, 3
- Arginine and proline metabolism: 10, 6
- Histidine metabolism: 10, 9
- Nicotinate and nicotinamide metabolism: 10, 9
- Pyruvate metabolism: 10, 18
- Lipopolysaccharide Biosynthesis / Recycling: 10, 0
- Valine, leucine and isoleucine degradation: 9, 3
- Amino sugar and nucleotide sugar metabolism: 9, 11
- Riboflavin metabolism: 9, 1
- Starch and sucrose metabolism: 8, 12
- One carbon pool by folate: 8, 6
- Peptidoglycan biosynthesis: 7, 4
- Thiamine metabolism: 7, 2
- Citrate cycle (TCA cycle): 6, 4
- Vitamin B6 metabolism: 6, 3
- Inorganic Ion Transport and Metabolism: 6, 7
- Valine, leucine and isoleucine biosynthesis: 6, 4
- Streptomycin biosynthesis: 5, 4
- Propanoate metabolism: 5, 11
- Fatty Acid Degradation: 5, 2
- Galactose metabolism: 5, 9
- Lysine biosynthesis: 5, 2
- beta-Alanine metabolism: 4, 2
- Cofactor and Prosthetic Group Biosynthesis: 4, 3
- Glyoxylate and dicarboxylate metabolism: 4, 5
- Pentose and glucuronate interconversions: 3, 4
- Methane metabolism: 3, 7
- Fructose and mannose metabolism: 3, 6
- Phenylalanine metabolism: 3, 6
- Oxidative Phosphorylation: 3, 2
- Butanoate metabolism: 3, 4
- D-Glutamine and D-glutamate metabolism: 3, 3
- Alternate Carbon Metabolism: 3, 3
- Glycerolipid metabolism: 3, 6
- Valine, leucine, and isoleucine metabolism: 3, 1
- Taurine and hypotaurine metabolism: 2, 4
- Carbon fixation in photosynthetic organisms: 2, 6
- superpathway of chorismate metabolism: 2, 1
- Citric Acid Cycle: 2, 2
- Glutathione metabolism: 2, 3
- D-Alanine metabolism: 2, 1
- Transport, extracellular: 2, 1
- long-chain fatty acid activation: 2, 1
- Lipid A-core biosynthesis (E. coli K-12): 2, 0
- Cell Envelope Biosynthesis: 2, 0
- Benzoate degradation: 1, 1
- S-adenosyl-L-methionine cycle I: 1, 1
- (aminomethyl)phosphonate degradation: 1, 2
- Cysteine Metabolism: 1, 1
- Transport, Vacuolar: 1, 0
- Purine and Pyrimidine Biosynthesis: 1, 2
- superpathway of phospholipid biosynthesis I (bacteria): 1, 3
- Peptidoglycan Metabolism: 1, 1
- superoxide radicals degradation: 1, 1
- Lysine degradation: 1, 0
- rubber biosynthesis: 1, 1
- glycerol degradation V: 1, 1
- ATP biosynthesis: 1, 5
- Carbohydrates and related molecules: 1, 1
- superpathway of methylglyoxal degradation: 1, 1
- enterobacterial common antigen biosynthesis: 1, 1
- aerobic respiration I (cytochrome c): 1, 2
- Phosphonate and phosphinate metabolism: 1, 1
- Carbon fixation pathways in prokaryotes: 1, 2
- Nucleotide Metabolism: 1, 1
- superpathway of histidine, purine, and pyrimidine biosynthesis: 1, 2
- sedoheptulose bisphosphate bypass: 1, 2
- Fatty acid activation: 1, 1
- Fatty acid synthesis: 1, 0
- Teichoic acid biosynthesis: 1, 0
- superpathway of (Kdo)2-lipid A biosynthesis: 1, 0
- Threonine and Lysine Metabolism: 1, 0
- superpathway of branched chain amino acid biosynthesis: 1, 0
- Nitrogen metabolism: 1, 0
- Toluene degradation: 1, 0
- Synthesis and degradation of ketone bodies: 1, 0
- Channel-type facilitator: 1, 0
- L-lysine biosynthesis I: 1, 0
- superpathway of cytosolic glycolysis (plants), pyruvate dehydrogenase and TCA cycle: 1, 0

Biomass reaction GramNegativeBiomass auto biomass: 35.5403 H2O + 40.1102 ATP + 0.00309647 NAD + 0.00309647 NADP + 0.00309647 CoA + 0.00309647 FAD + 0.00309647 Pyridoxal phosphate + 0.00309647 S-Adenosyl-L-methionine + 0.219088 L-Glutamate + 0.00309647 Heme + 0.00309647 Mn2+ + 0.50987 Glycine + 0.00309647 Zn2+ + 0.427934 L-Alanine + 0.135407 GTP + 0.285438 L-Lysine + 0.200831 L-Aspartate + 0.00309647 GSH + 0.00309647 Sulfate + 0.246697 L-Arginine + 0.0841036 CTP + 0.219088 L-Glutamine + 0.179456 L-Serine + 0.00309647 TPP + 0.00309647 Cu2+ + 0.127801 L-Methionine + 0.0908319 UTP + 0.00309647 Ca2+ + 0.0472019 L-Tryptophan + 0.154519 L-Phenylalanine + 0.120677 L-Tyrosine + 0.0761465 L-Cysteine + 0.00309647 Tetrahydrofolate + 0.00309647 Cl- + 0.375389 L-Leucine + 0.0113089 dATP + 0.00309647 Putrescine + 0.0792636 L-Histidine + 0.184355 L-Proline + 0.200831 L-Asparagine + 0.00309647 Co2+ + 0.352233 L-Valine + 0.211073 L-Threonine + 0.00309647 Calomide + 0.00309647 10-Formyltetrahydrofolate + 0.00309647 K+ + 0.00309647 Riboflavin + 0.0207276 dGTP + 0.00309647 Mg + 0.00309647 Spermidine + 0.241799 L-Isoleucine + 0.00309647 5-Methyltetrahydrofolate + 0.0207276 dCTP + 0.0113089 TTP + 0.00309647 Siroheme + 0.0250106 Bactoprenyl diphosphate + 0.00309647 Fe2+ + 0.00309647 fe3 + 0.00309647 ACP + 0.00309647 2-Demethylmenaquinone 8 + 0.0250106 core oligosaccharide lipid A + 0.00309647 Menaquinone 8 + 0.010648 phosphatidylethanolamine dioctadecanoyl + 0.010648 Phosphatidylglycerol dioctadecanoyl + 0.00309647 Ubiquinone-8 + 0.0250106 Peptidoglycan polymer (n subunits) + 0.010648 Diisoheptadecanoylphosphatidylethanolamine + 0.010648 Dianteisoheptadecanoylphosphatidylethanolamine + 0.010648 Diisoheptadecanoylphosphatidylglycerol + 0.010648 Dianteisoheptadecanoylphosphatidylglycerol + 0.010648 Stearoylcardiolipin (B. subtilis) + 0.010648 Isoheptadecanoylcardiolipin (B. subtilis) + 0.010648 Anteisoheptadecanoylcardiolipin (B. subtilis) + Protein biosynthesis + DNA replication + RNA transcription => 40 ADP + 39.9969 Phosphate + 0.484591 PPi + 40 H+ + 0.00309647 Dimethylbenzimidazole + 0.00309647 Cobinamide + Biomass + 0.00309647 apo-ACP + 0.0250106 Peptidoglycan polymer (n-1 subunits)